Sulfur cycle - Streptococcus salivarius HSISS4
KEGG pathway ssah01320
Organism: Streptococcus salivarius HSISS4 (Prokaryotes > Bacteria > Bacilli > Streptococcus)
Genes are placed on KEGG's reference pathway by orthology. The organism may not use every step.
Class: Pathway map

[Reactions]
* Hydrogen sulfide => L-Cysteine. O-Acetyl-L-serine + Hydrogen sulfide <=> L-Cysteine + Acetate (R00897, EC 2.5.1.47). Catalysed by cysteine synthase: cysM1 (HSISS4_00293).

[Modules complete in this genome]
* Cysteine biosynthesis, serine => cysteine (M00021)
